# De Novo Triacylglycerol Biosynthesis TG(i-24:0/i-12:0/8:0) (PW167798)

Organism: Bos taurus
Category: Metabolic
Propagated by homology from PW043888

## Reactions among these elements
1. Dihydroxyacetone phosphate + NADH => Glycerol 3-phosphate + NAD; catalysed by Glycerol-3-phosphate dehydrogenase [NAD(+)], cytoplasmic (GPD1)
2. Isotetracosanoyl-CoA + Glycerol 3-phosphate => Coenzyme A + LysoPA(i-24:0/0:0); catalysed by Glycerol-3-phosphate acyltransferase (GNPAT)
3. LysoPA(i-24:0/0:0) + Isododecanoyl-CoA => Coenzyme A + PA(i-24:0/i-12:0); catalysed by 1-Acyl-sn-glycerol-3-phosphate acyltransferase (AGPAT1)
4. PA(i-24:0/i-12:0) + Water => DG(i-24:0/i-12:0/0:0) + Phosphate; catalysed by Phosphatidate phosphatase
5. DG(i-24:0/i-12:0/0:0) + Octanoyl-CoA => TG(i-24:0/i-12:0/8:0) + Coenzyme A; catalysed by Diacylglycerol O-acyltransferase

## Proteins
Glycerol-3-phosphate dehydrogenase [NAD(+)], cytoplasmic (GPD1, Q5EA88)

## Metabolites
Coenzyme A; DG(i-24:0/i-12:0/0:0); Dihydroxyacetone phosphate; Glycerol 3-phosphate; Hydrogen Ion; Isododecanoyl-CoA; Isotetracosanoyl-CoA; LysoPA(i-24:0/0:0); NAD; NADH; Octanoyl-CoA; PA(i-24:0/i-12:0); Phosphate; TG(i-24:0/i-12:0/8:0); Water

## Description
A triglyceride (TG, triacylglycerol, TAG, or triacylglyceride) is an ester derived from glycerol and three fatty acids. Triglycerides are the main constituents of body fat in humans and other animals, as well as vegetable fat. They are also present in the blood to enable the bidirectional transference of adipose fat and blood glucose from the liver, and are a major component of human skin oils. (Wikipedia) De novo biosynthesis of triglycerides is also known as the phosphatidic acid pathway, and it is mainly associated with the liver and adipose tissue. All membrane-localized enzymes are coloured dark green in the image. First, dihydroxyacetone phosphate (or glycerone phosphate) from glycolysis is used by the cytosolic enzyme glycerol-3-phosphate dehydrogenase [NAD(+)] to synthesize sn-glycerol 3-phosphate. Second, the mitochondrial outer membrane enzyme glycerol-3-phosphate acyltransferase esterifies an acyl-group to the sn-1 position of sn-glycerol 3-phosphate to form 1-acyl-sn-glycerol 3-phosphate (lysophosphatidic acid or LPA). The next three steps are localized to the endoplasmic reticulum membrane. The enzyme 1-acyl-sn-glycerol-3-phosphate acyltransferase converts LPA into phosphatidic acid (1,2-diacyl-sn-glycerol 3-phosphate) by esterifying an acyl-group to the sn-2 position of the glycerol backbone. Next, magnesium-dependent phosphatidate phosphatase catalyzes the conversion of phosphatidic acid into diacylglycerol. Last, the enzyme diacylglycerol O-acyltransferase synthesizes triacylglycerol from diacylglycerol and a fatty acyl-CoA.